A KEGG organism pathway
Organism: Ochrobactrum sp. MT180101 (Prokaryotes > Bacteria > Alphaproteobacteria > Ochrobactrum)
Derived from the reference map by orthology, which does not show that the pathway is active here.

[Reaction sequence 1]
(1) Nitrate => Nitrite. Nitrite + Acceptor + H2O <=> Nitrate + Reduced acceptor (R00798, EC 1.7.99.-). Catalysed by nitrate reductase / nitrite oxidoreductase, alpha subunit: HGK82_17550; nitrate reductase / nitrite oxidoreductase, beta subunit: narH (HGK82_17555); nitrate reductase gamma subunit: narI (HGK82_17565).
(2) Nitrite => Nitric oxide. Nitric oxide + H2O + Ferricytochrome c <=> Nitrite + Ferrocytochrome c + H+ (R00783, EC 1.7.2.1). Catalysed by nitrite reductase (NO-forming): nirK (HGK82_15020). Alternatively: Nitric oxide + H2O + Oxidized azurin <=> Nitrite + Reduced azurin + H+ (R00785, EC 1.7.2.1). Catalysed by nitrite reductase (NO-forming): nirK.
(3) Nitric oxide => Nitrous oxide. 2 Nitric oxide + 2 Ferrocytochrome c + 2 H+ <=> Nitrous oxide + 2 Ferricytochrome c + H2O (R00294, EC 1.7.2.5). Catalysed by nitric oxide reductase subunit C: HGK82_15055; nitric oxide reductase subunit B: HGK82_15060.
(4) Nitrous oxide => Nitrogen. Nitrogen + 2 Ferricytochrome c + H2O <=> Nitrous oxide + 2 Ferrocytochrome c + 2 H+ (R02804, EC 1.7.2.4). Catalysed by nitrous-oxide reductase: HGK82_14840.

[Further reactions]
  Nitrate => Nitrite. Nitrate + Hydroquinone <=> Nitrite + Quinone + H2O (R09497, EC 1.7.5.1). Catalysed by nitrate reductase / nitrite oxidoreductase, alpha subunit: HGK82_17550; nitrate reductase / nitrite oxidoreductase, beta subunit: narH; nitrate reductase gamma subunit: narI.

This pathway is Nitrogen cycle - Ochrobactrum sp. MT180101.
KEGG pathway ocr01310
Class: Pathway map

[Modules complete in this genome]
  Denitrification, nitrate => nitrogen (M00529)
